SRR9206076.asm1 (Gibbons-Lab/2021_microbiome_course_data): One carbon pool by folate
Organism: an organism or community that the file does not name
3 reactions and 4 genes.
The model file names no subsystems; reactions are grouped by the subsystem or pathway that their identifiers have in BiGG, VMH, KEGG or MetaCyc, so a group may be only a fragment of its pathway.

- 7,8-Dihydrofolate + H+ + NADH => NAD+ + 5,6,7,8-Tetrahydrofolate in the cytosol. Dihydrofolate reductase (NAD+) (EC 1.5.1.3), encoded by k141_283_214.
- S Aminomethyldihydrolipoylprotein CH6NS2X + 5,6,7,8-Tetrahydrofolate => Dihydrolipolprotein H2S2X + 5,10-Methylenetetrahydrofolate + Ammonium in the cytosol. Glycine cleavage complex (EC 2.1.2.10), encoded by k141_481_6 or (k141_105_4 and k141_481_6).
- N1-(5-Phospho-D-ribosyl)glycinamide + H2O + 5,10-Methenyltetrahydrofolate => N2-Formyl-N1-(5-phospho-D-ribosyl)glycinamide + 2 H+ + 5,6,7,8-Tetrahydrofolate in the cytosol. FGFT_1, encoded by k141_418_55.

Genes: k141_283_214, k141_418_55, k141_481_6, k141_105_4